AGORA2 Campylobacter jejuni subsp jejuni IA3902: Fructose and mannose metabolism
Organism: Campylobacter jejuni subsp jejuni IA3902
4 reactions and 6 genes.

- D-Fructose 1-phosphate <=> Dihydroxyacetone phosphate + D-Glyceraldehyde in the cytosol. D-Fructose 1-Phosphate D-Glyceraldehyde-3-Phosphate-Lyase (EC 4.1.2.13), encoded by CJSA_RS02995.
- D-Mannose 1-phosphate <=> D-Mannose 6-phosphate in the cytosol. Phosphomannomutase (EC 5.4.2.8), encoded by CJSA_RS06985.
- H2O + NAD+ + Salicylaldehyde <=> 2 H+ + NADH + Salicylic acid, o-Hydroxybenzoic acid in the cytosol. salicylaldehyde:NAD+ oxidoreductase, encoded by CJSA_RS05095 or WP_014516781.1.
- D-glucose <=> D-Fructose in the cytosol. xylose isomerase (EC 5.3.1.5), encoded by WP_002855462.1 or CJSA_RS07570.

Genes: CJSA_RS02995, CJSA_RS06985, CJSA_RS05095, WP_014516781.1, WP_002855462.1, CJSA_RS07570